Nostoc-punctiforme (paromita98/RECONSTRUCTION-OF-GENOME-SCALE-METABOLIC-MODEL): starch degradation V
Organism: Nostoc punctiforme
12 reactions and 2 genes.

reaction | equation | compartment | EC | gene rule | PMID
rxn00778_c0: D-Ribose 1,5-phosphomutase | Ribose 1-phosphate <=> ribose-5-phosphate | cytosol | 5.4.2.2, 2.7.5.1 | - | -
rxn02379_c0: alpha-D-Hexose 1-phosphate 1,6-phosphomutase | alpha-D-Hexose 1-phosphate <=> alpha-D-Hexose 6-phosphate | cytosol | 5.4.2.2, 2.7.5.1 | - | -
rxn06096_c0: 1,4-alpha-D-Glucan:orthophosphate alpha-D-glucosyltransferase | Phosphate + Starch => Glucose-1-phosphate + Amylose | cytosol | 2.4.1.1 | NC_010628_1_6341400_6343478 | -
rxn00704_c0: alpha-D-Glucose 1-phosphate 1,6-phosphomutase | Glucose-1-phosphate <=> D-glucose-6-phosphate | cytosol | 5.4.2.2, 2.7.5.1 | - | -
rxn10363_c0: glycogen phosphorylase | Phosphate + branching glycogen <=> Glucose-1-phosphate + glycogen(n-1)branch | cytosol | 2.4.1.1 | NC_010628_1_6341400_6343478 | -
rxn12204_c0: alpha-D-glucose 1,6-phosphomutase | Glucose-1-phosphate <=> beta-D-Glucose 6-phosphate | cytosol | 5.4.2.2, 2.7.5.1 | - | -
rxn08126_c0: Amylomaltase (maltotriose) | Maltose + Amylotriose <=> D-Glucose + Maltotetraose | cytosol | 2.4.1.25, 2.4.1.3 | NC_010628_1_7182824_7184314 | -
rxn08127_c0: Amylomaltase (maltotetraose) | Maltose + Maltotetraose <=> D-Glucose + Maltopentaose | cytosol | 2.4.1.25, 2.4.1.3 | NC_010628_1_7182824_7184314 | -
rxn08128_c0: Amylomaltase (maltopentaose) | Maltose + Maltopentaose <=> D-Glucose + Maltohexaose | cytosol | 2.4.1.25, 2.4.1.3 | NC_010628_1_7182824_7184314 | -
rxn08129_c0: Amylomaltase (maltohexaose) | Maltose + Maltohexaose <=> D-Glucose + Maltoheptaose | cytosol | 2.4.1.25, 2.4.1.3 | NC_010628_1_7182824_7184314 | -
rxn15115_c0: D-Ribose 1,5-phosphomutase | Ribose 1-phosphate <=> alpha-D-Ribose 5-phosphate | cytosol | 5.4.2.2, 2.7.5.1 | - | -
rxn15594_c0: R06185 | Phosphate + Dextrin => Glucose-1-phosphate + Amylose | cytosol | 2.4.1.1 | NC_010628_1_6341400_6343478 | -

Genes: NC_010628_1_6341400_6343478, NC_010628_1_7182824_7184314